# Carbon metabolism - Pseudomonas aeruginosa MTB-1
KEGG pathway paem01200
Organism: Pseudomonas aeruginosa MTB-1 (Prokaryotes > Bacteria > other Gammaproteobacteria > Pseudomonas)
The steps and any description are KEGG's general ones. This genome's genes are matched to them by orthology.
Class: Pathway map

Citrate cycle (TCA cycle, Krebs cycle) (module M00009, complete in this genome)
1. Acetyl-CoA + Oxaloacetate <=> Citrate. Citrate + CoA <=> Acetyl-CoA + H2O + Oxaloacetate (R00351, EC 2.3.3.1, 2.3.3.5). Catalysed by citrate synthase: gltA (U769_17840); 2-methylcitrate synthase: U769_22180.
2. Citrate => Isocitrate. Citrate <=> cis-Aconitate + H2O (R01325, EC 4.2.1.3). Catalysed by aconitate hydratase: U769_17945; aconitate hydratase 2 / 2-methylisocitrate dehydratase: U769_16780. Then: Isocitrate <=> cis-Aconitate + H2O (R01900, EC 4.2.1.3). Catalysed by aconitate hydratase: U769_17945; aconitate hydratase 2 / 2-methylisocitrate dehydratase: U769_16780. Alternatively: Citrate <=> Isocitrate (R01324, EC 4.2.1.3). Catalysed by aconitate hydratase: U769_17945; aconitate hydratase 2 / 2-methylisocitrate dehydratase: U769_16780.
3. Isocitrate => 2-Oxoglutarate. Isocitrate + NADP+ <=> Oxalosuccinate + NADPH + H+ (R01899, EC 1.1.1.42). Catalysed by isocitrate dehydrogenase: U769_12050, U769_12055. Then: Oxalosuccinate <=> 2-Oxoglutarate + CO2 (R00268, EC 1.1.1.42). Catalysed by isocitrate dehydrogenase: U769_12050, U769_12055. Alternatively: Isocitrate + NADP+ <=> 2-Oxoglutarate + CO2 + NADPH + H+ (R00267, EC 1.1.1.42). Catalysed by isocitrate dehydrogenase: U769_12050, U769_12055.
4. 2-Oxoglutarate + Enzyme N6-(lipoyl)lysine => [Dihydrolipoyllysine-residue succinyltransferase] S-succinyldihydrolipoyllysine. 2-Oxoglutarate + Thiamin diphosphate <=> 3-Carboxy-1-hydroxypropyl-ThPP + CO2 (R00621, EC 1.2.4.2). Catalysed by 2-oxoglutarate dehydrogenase E1 component: U769_17815. Then: 3-Carboxy-1-hydroxypropyl-ThPP + Enzyme N6-(lipoyl)lysine <=> [Dihydrolipoyllysine-residue succinyltransferase] S-succinyldihydrolipoyllysine + Thiamin diphosphate (R03316, EC 1.2.4.2). Catalysed by 2-oxoglutarate dehydrogenase E1 component: U769_17815. Alternatively: 2-Oxoglutarate + Enzyme N6-(lipoyl)lysine <=> [Dihydrolipoyllysine-residue succinyltransferase] S-succinyldihydrolipoyllysine + CO2 (R01700, EC 1.2.4.2). Catalysed by 2-oxoglutarate dehydrogenase E1 component: U769_17815.
5. [Dihydrolipoyllysine-residue succinyltransferase] S-succinyldihydrolipoyllysine => Succinyl-CoA + Enzyme N6-(dihydrolipoyl)lysine. Succinyl-CoA + Enzyme N6-(dihydrolipoyl)lysine <=> CoA + [Dihydrolipoyllysine-residue succinyltransferase] S-succinyldihydrolipoyllysine (R02570, EC 2.3.1.61). Catalysed by 2-oxoglutarate dehydrogenase E2 component (dihydrolipoamide succinyltransferase): U769_17810.
6. Enzyme N6-(dihydrolipoyl)lysine => Enzyme N6-(lipoyl)lysine. Enzyme N6-(dihydrolipoyl)lysine + NAD+ <=> Enzyme N6-(lipoyl)lysine + NADH + H+ (R07618, EC 1.8.1.4). Catalysed by dihydrolipoyl dehydrogenase: U769_13955, U769_17805, U769_26505.
7. Succinyl-CoA <=> Succinate. ATP + Succinate + CoA <=> ADP + Orthophosphate + Succinyl-CoA (R00405, EC 6.2.1.5). Catalysed by succinyl-CoA synthetase alpha subunit: U769_17795; succinyl-CoA synthetase beta subunit: sucC (U769_17800). Alternatively: Succinyl-CoA + Acetate <=> Acetyl-CoA + Succinate (R10343, EC 2.8.3.18). Catalysed by succinyl-CoA:acetate CoA-transferase: U769_29920.
8. Succinate <=> Fumarate. Quinone + Succinate <=> Hydroquinone + Fumarate (R02164, EC 1.3.5.1). Catalysed by succinate dehydrogenase flavoprotein subunit: sdhA (U769_17825); succinate dehydrogenase iron-sulfur subunit: sdhB (U769_17820); succinate dehydrogenase cytochrome b subunit: U769_17835; succinate dehydrogenase membrane anchor subunit: U769_17830.
9. Fumarate <=> (S)-Malate. (S)-Malate <=> Fumarate + H2O (R01082, EC 4.2.1.2). Catalysed by fumarate hydratase, class I: U769_23340; fumarate hydratase, class II: fumC (U769_21545), U769_24040.
10. (S)-Malate => Oxaloacetate. (S)-Malate + Quinone <=> Oxaloacetate + Hydroquinone (R00361, EC 1.1.5.4). Catalysed by malate dehydrogenase (quinone): U769_07530, U769_25410.

Glycolysis, core module involving three-carbon compounds (module M00002, complete in this genome)
1. Glycerone phosphate <=> D-Glyceraldehyde 3-phosphate. D-Glyceraldehyde 3-phosphate <=> Glycerone phosphate (R01015, EC 5.3.1.1). Catalysed by triosephosphate isomerase (TIM): U769_26080.
2. D-Glyceraldehyde 3-phosphate <=> 3-Phospho-D-glyceroyl phosphate. D-Glyceraldehyde 3-phosphate + Orthophosphate + NAD+ <=> 3-Phospho-D-glyceroyl phosphate + NADH + H+ (R01061, EC 1.2.1.12). Catalysed by glyceraldehyde 3-phosphate dehydrogenase (phosphorylating): gapA (U769_08940), U769_09925.
3. 3-Phospho-D-glyceroyl phosphate <=> 3-Phospho-D-glycerate. ATP + 3-Phospho-D-glycerate <=> ADP + 3-Phospho-D-glyceroyl phosphate (R01512, EC 2.7.2.3). Catalysed by phosphoglycerate kinase: U769_02820.
4. 3-Phospho-D-glycerate <=> 2-Phospho-D-glycerate. 2-Phospho-D-glycerate <=> 3-Phospho-D-glycerate (R01518, EC 5.4.2.12). Catalysed by 2,3-bisphosphoglycerate-independent phosphoglycerate mutase: U769_28015.
5. 2-Phospho-D-glycerate <=> Phosphoenolpyruvate. 2-Phospho-D-glycerate <=> Phosphoenolpyruvate + H2O (R00658, EC 4.2.1.11). Catalysed by enolase 1/2/3: eno (U769_06715).
6. Phosphoenolpyruvate => Pyruvate. ATP + Pyruvate <=> ADP + Phosphoenolpyruvate (R00200, EC 2.7.1.40). Catalysed by pyruvate kinase: U769_18270, U769_23320.

Methylcitrate cycle (module M00982, complete in this genome)
1. Oxaloacetate + Propanoyl-CoA <=> 2-Methylcitrate. 2-Methylcitrate + CoA <=> Propanoyl-CoA + Oxaloacetate + H2O (R00931, EC 2.3.3.5). Catalysed by 2-methylcitrate synthase: U769_22180.
2. 2-Methylcitrate => 2-Methyl-trans-aconitate. 2-Methylcitrate <=> 2-Methyl-trans-aconitate + H2O (R11263, EC 4.2.1.117). Catalysed by 2-methylcitrate dehydratase (2-methyl-trans-aconitate forming): U769_22185.
3. 2-Methyl-trans-aconitate <=> (Z)-But-2-ene-1,2,3-tricarboxylate (R11264, EC 5.3.3.-). Catalysed by 2-methylaconitate isomerase: U769_22190.
4. (Z)-But-2-ene-1,2,3-tricarboxylate <=> (2S,3R)-3-Hydroxybutane-1,2,3-tricarboxylate. (2S,3R)-3-Hydroxybutane-1,2,3-tricarboxylate <=> (Z)-But-2-ene-1,2,3-tricarboxylate + H2O (R04425, EC 4.2.1.99). Catalysed by aconitate hydratase 2 / 2-methylisocitrate dehydratase: U769_16780; aconitate hydratase A / 2-methylisocitrate dehydratase: U769_17945.
5. (2S,3R)-3-Hydroxybutane-1,2,3-tricarboxylate <=> Succinate. (2S,3R)-3-Hydroxybutane-1,2,3-tricarboxylate <=> Pyruvate + Succinate (R00409, EC 4.1.3.30). Catalysed by isocitrate/methylisocitrate lyase: U769_12000; methylisocitrate lyase: prpB (U769_22175).
6. Succinate <=> Fumarate. Reaction R02164 (sdhA, sdhB, U769_17835, U769_17830), as in step 8 of module M00009.
7. Fumarate <=> (S)-Malate. Reaction R01082 (U769_23340, fumC, U769_24040), as in step 9 of module M00009.
8. (S)-Malate => Oxaloacetate. Reaction R00361 (U769_07530, U769_25410), as in step 10 of module M00009.

Pentose phosphate pathway, non-oxidative phase, fructose-6P => ribose-5P (module M00007, complete in this genome)
1. D-Fructose 6-phosphate + D-Glyceraldehyde 3-phosphate <=> D-Erythrose 4-phosphate + D-Xylulose 5-phosphate (R01067, EC 2.2.1.1). Catalysed by transketolase: U769_02800.
2. D-Erythrose 4-phosphate + D-Fructose 6-phosphate <=> Sedoheptulose 7-phosphate + D-Glyceraldehyde 3-phosphate. Sedoheptulose 7-phosphate + D-Glyceraldehyde 3-phosphate <=> D-Erythrose 4-phosphate + D-Fructose 6-phosphate (R08575, EC 2.2.1.2). Catalysed by transaldolase: U769_11030.
3. Sedoheptulose 7-phosphate + D-Glyceraldehyde 3-phosphate <=> D-Ribose 5-phosphate + D-Xylulose 5-phosphate (R01641, EC 2.2.1.1). Catalysed by transketolase: U769_02800.
4. D-Xylulose 5-phosphate <=> D-Ribulose 5-phosphate. D-Ribulose 5-phosphate <=> D-Xylulose 5-phosphate (R01529, EC 5.1.3.1). Catalysed by ribulose-phosphate 3-epimerase: U769_03105.
5. D-Ribulose 5-phosphate <=> D-Ribose 5-phosphate. D-Ribose 5-phosphate <=> D-Ribulose 5-phosphate (R01056, EC 5.3.1.6). Catalysed by ribose 5-phosphate isomerase A: U769_01695.

Entner-Doudoroff pathway, glucose-6P => glyceraldehyde-3P + pyruvate (module M00008, complete in this genome)
1. beta-D-Glucose 6-phosphate => D-Glucono-1,5-lactone 6-phosphate. beta-D-Glucose 6-phosphate + NADP+ <=> D-Glucono-1,5-lactone 6-phosphate + NADPH + H+ (R02736, EC 1.1.1.363, 1.1.1.49). Catalysed by glucose-6-phosphate 1-dehydrogenase: U769_09000, U769_29885.
2. D-Glucono-1,5-lactone 6-phosphate => 6-Phospho-D-gluconate. D-Glucono-1,5-lactone 6-phosphate + H2O <=> 6-Phospho-D-gluconate (R02035, EC 3.1.1.31). Catalysed by 6-phosphogluconolactonase: U769_09005; 6-phosphogluconolactonase: U769_03830.
3. 6-Phospho-D-gluconate => 2-Dehydro-3-deoxy-6-phospho-D-gluconate. 6-Phospho-D-gluconate <=> 2-Dehydro-3-deoxy-6-phospho-D-gluconate + H2O (R02036, EC 4.2.1.12). Catalysed by phosphogluconate dehydratase: U769_08945.
4. 2-Dehydro-3-deoxy-6-phospho-D-gluconate <=> D-Glyceraldehyde 3-phosphate + Pyruvate (R05605, EC 4.1.2.14). Catalysed by 2-dehydro-3-deoxyphosphogluconate aldolase / (4S)-4-hydroxy-2-oxoglutarate aldolase: U769_09010, U769_09245.

Glycine cleavage system (module M00621, complete in this genome)
1. Glycine + Lipoylprotein <=> [Protein]-S8-aminomethyldihydrolipoyllysine + CO2 (R03425, EC 1.4.4.2). Catalysed by glycine cleavage system P protein (glycine dehydrogenase): U769_13000, U769_28710.
2. [Protein]-S8-aminomethyldihydrolipoyllysine + Tetrahydrofolate <=> Dihydrolipoylprotein + 5,10-Methylenetetrahydrofolate + Ammonia (R04125, EC 2.1.2.10). Catalysed by glycine cleavage system T protein (aminomethyltransferase): gcvT (U769_13015), gcvT (U769_28720).
3. Dihydrolipoylprotein => Lipoylprotein. Dihydrolipoylprotein + NAD+ <=> Lipoylprotein + NADH + H+ (R03815, EC 1.8.1.4). Catalysed by dihydrolipoyl dehydrogenase: U769_13955, U769_17805, U769_26505.
4. From the substrate of step 2: Glycine + Tetrahydrofolate => Ammonia + 5,10-Methylenetetrahydrofolate. Glycine + Tetrahydrofolate + NAD+ <=> 5,10-Methylenetetrahydrofolate + Ammonia + CO2 + NADH + H+ (R01221, EC 1.4.1.27). Catalysed by glycine cleavage system P protein (glycine dehydrogenase): U769_13000, U769_28710; dihydrolipoyl dehydrogenase: U769_13955, U769_17805, U769_26505; glycine cleavage system T protein (aminomethyltransferase): gcvT; glycine cleavage system H protein: U769_08775, U769_12995, U769_26325, U769_28715.

Serine biosynthesis, glycerate-3P => serine (module M00020, complete in this genome)
1. 3-Phospho-D-glycerate => 3-Phosphonooxypyruvate. 3-Phospho-D-glycerate + NAD+ <=> 3-Phosphonooxypyruvate + NADH + H+ (R01513, EC 1.1.1.95). Catalysed by D-3-phosphoglycerate dehydrogenase / 2-oxoglutarate reductase: U769_01625.
2. 3-Phosphonooxypyruvate => O-Phospho-L-serine. O-Phospho-L-serine + 2-Oxoglutarate <=> 3-Phosphonooxypyruvate + L-Glutamate (R04173, EC 2.6.1.52). Catalysed by phosphoserine aminotransferase: U769_09080.
3. O-Phospho-L-serine => L-Serine. O-Phospho-L-serine + H2O <=> L-Serine + Orthophosphate (R00582, EC 3.1.3.3). Catalysed by phosphoserine phosphatase: U769_27175; phosphoserine / homoserine phosphotransferase: thrH (U769_16930).

Cysteine biosynthesis, serine => cysteine (module M00021, complete in this genome)
1. L-Serine => O-Acetyl-L-serine. L-Serine + Acetyl-CoA <=> O-Acetyl-L-serine + CoA (R00586, EC 2.3.1.30). Catalysed by serine O-acetyltransferase: U769_05790.
2. O-Acetyl-L-serine + Hydrogen sulfide => L-Cysteine. O-Acetyl-L-serine + Hydrogen sulfide <=> L-Cysteine + Acetate (R00897, EC 2.5.1.47). Catalysed by cysteine synthase: U769_11610, U769_20485.

Phosphate acetyltransferase-acetate kinase pathway, acetyl-CoA => acetate (module M00579, complete in this genome)
1. Acetyl-CoA <=> Acetyl phosphate. Acetyl-CoA + Orthophosphate <=> CoA + Acetyl phosphate (R00230, EC 2.3.1.8). Catalysed by phosphate acetyltransferase: U769_21640.
2. Acetyl phosphate <=> Acetate. ATP + Acetate <=> ADP + Acetyl phosphate (R00315, EC 2.7.2.1). Catalysed by acetate kinase: U769_21635.

Reductive pentose phosphate cycle (Calvin cycle) (module M00165, partly present)
1. CO2 + D-Ribulose 1,5-bisphosphate => 3-Phospho-D-glycerate. Reaction R00024. No gene is listed for this step.
2. 3-Phospho-D-glycerate <=> 3-Phospho-D-glyceroyl phosphate. Reaction R01512 (U769_02820), as in step 3 of module M00002.
3. 3-Phospho-D-glyceroyl phosphate <=> D-Glyceraldehyde 3-phosphate. Reaction R01061 (gapA, U769_09925), as in step 2 of module M00002.
4. D-Glyceraldehyde 3-phosphate <=> Glycerone phosphate. Reaction R01015 (U769_26080), as in step 1 of module M00002.
5. D-Glyceraldehyde 3-phosphate + Glycerone phosphate <=> D-Fructose 1,6-bisphosphate. D-Fructose 1,6-bisphosphate <=> Glycerone phosphate + D-Glyceraldehyde 3-phosphate (R01068, EC 4.1.2.13). Catalysed by fructose-bisphosphate aldolase, class II: U769_02835.
6. D-Fructose 1,6-bisphosphate => D-Fructose 6-phosphate. D-Fructose 1,6-bisphosphate + H2O <=> D-Fructose 6-phosphate + Orthophosphate (R00762, EC 3.1.3.11). Catalysed by fructose-1,6-bisphosphatase I: U769_27910.
7. D-Fructose 6-phosphate + D-Glyceraldehyde 3-phosphate <=> D-Erythrose 4-phosphate + D-Xylulose 5-phosphate. Reaction R01067 (U769_02800), as in step 1 of module M00007.
8. D-Erythrose 4-phosphate + Glycerone phosphate => Sedoheptulose 1,7-bisphosphate. Sedoheptulose 1,7-bisphosphate <=> Glycerone phosphate + D-Erythrose 4-phosphate (R01829, EC 4.1.2.13). Catalysed by fructose-bisphosphate aldolase, class II: U769_02835.
9. From the product of step 7: D-Erythrose 4-phosphate + D-Fructose 6-phosphate <=> Sedoheptulose 7-phosphate + D-Glyceraldehyde 3-phosphate. Reaction R08575 (U769_11030), as in step 2 of module M00007.
10. From the product of step 8: Sedoheptulose 1,7-bisphosphate => Sedoheptulose 7-phosphate. Reaction R01845. No gene is listed for this step.
11. Sedoheptulose 7-phosphate + D-Glyceraldehyde 3-phosphate <=> D-Ribose 5-phosphate + D-Xylulose 5-phosphate. Reaction R01641 (U769_02800), as in step 3 of module M00007.
12. D-Ribose 5-phosphate <=> D-Ribulose 5-phosphate. Reaction R01056 (U769_01695), as in step 5 of module M00007.
13. From the product of step 11: D-Xylulose 5-phosphate <=> D-Ribulose 5-phosphate. Reaction R01529 (U769_03105), as in step 4 of module M00007.
14. D-Ribulose 5-phosphate => D-Ribulose 1,5-bisphosphate. Reaction R01523. No gene is listed for this step.

Pentose phosphate pathway (Pentose phosphate cycle) (module M00004, partly present)
1. beta-D-Glucose 6-phosphate => D-Glucono-1,5-lactone 6-phosphate. Reaction R02736 (U769_09000, U769_29885), as in step 1 of module M00008. Alternatively: beta-D-Glucose 6-phosphate + NAD+ <=> D-Glucono-1,5-lactone 6-phosphate + NADH + H+ (R10907, EC 1.1.1.363). Catalysed by glucose-6-phosphate 1-dehydrogenase: U769_09000, U769_29885.
2. D-Glucono-1,5-lactone 6-phosphate => 6-Phospho-D-gluconate. Reaction R02035 (U769_09005, U769_03830), as in step 2 of module M00008.
3. 6-Phospho-D-gluconate => D-Ribulose 5-phosphate. Reaction R01528 or R10221. No gene is listed for this step.
4. D-Ribulose 5-phosphate <=> D-Xylulose 5-phosphate. Reaction R01529 (U769_03105), as in step 4 of module M00007.
5. From the product of step 3: D-Ribulose 5-phosphate <=> D-Ribose 5-phosphate. Reaction R01056 (U769_01695), as in step 5 of module M00007.
6. D-Ribose 5-phosphate + D-Xylulose 5-phosphate <=> Sedoheptulose 7-phosphate + D-Glyceraldehyde 3-phosphate. Reaction R01641 (U769_02800), as in step 3 of module M00007.
7. Sedoheptulose 7-phosphate + D-Glyceraldehyde 3-phosphate <=> D-Erythrose 4-phosphate + D-Fructose 6-phosphate. Reaction R08575 (U769_11030), as in step 2 of module M00007.
8. D-Erythrose 4-phosphate + D-Xylulose 5-phosphate <=> D-Fructose 6-phosphate + D-Glyceraldehyde 3-phosphate. Reaction R01067 (U769_02800), as in step 1 of module M00007.
9. D-Fructose 6-phosphate <=> alpha-D-Glucose 6-phosphate. alpha-D-Glucose 6-phosphate <=> D-Fructose 6-phosphate (R13199, EC 5.3.1.9). Catalysed by glucose-6-phosphate isomerase: U769_25990.
10. alpha-D-Glucose 6-phosphate <=> beta-D-Glucose 6-phosphate (R02739, EC 5.3.1.9). Catalysed by glucose-6-phosphate isomerase: U769_25990.

Formaldehyde assimilation, serine pathway (module M00346, partly present)
1. Glycine => L-Serine. 5,10-Methylenetetrahydrofolate + Glycine + H2O <=> Tetrahydrofolate + L-Serine (R00945, EC 2.1.2.1). Catalysed by glycine hydroxymethyltransferase: glyA (U769_13005), glyA (U769_25205), glyA (U769_29760).
2. L-Serine => Hydroxypyruvate. Reaction R00588. No gene is listed for this step.
3. Hydroxypyruvate => D-Glycerate. D-Glycerate + NAD+ <=> Hydroxypyruvate + NADH + H+ (R01388, EC 1.1.1.29). Catalysed by glycerate dehydrogenase: U769_25330.
4. D-Glycerate => 2-Phospho-D-glycerate. D-Glycerate + ATP <=> 2-Phospho-D-glycerate + ADP (R08572, EC 2.7.1.165). Catalysed by glycerate 2-kinase: U769_18265.
5. 2-Phospho-D-glycerate <=> Phosphoenolpyruvate. Reaction R00658 (eno), as in step 5 of module M00002.
6. Phosphoenolpyruvate => Oxaloacetate. Orthophosphate + Oxaloacetate <=> H2O + Phosphoenolpyruvate + CO2 (R00345, EC 4.1.1.31). Catalysed by phosphoenolpyruvate carboxylase: U769_06455.
7. Oxaloacetate <=> (S)-Malate. Reaction R00342. No gene is listed for this step.
8. (S)-Malate => L-Malyl-CoA. Reaction R01256. No gene is listed for this step.
9. L-Malyl-CoA <=> Glyoxylate. Reaction R00473. No gene is listed for this step.
10. Glyoxylate => Glycine. Reaction R00588. No gene is listed for this step.

Glyoxylate cycle (module M00012, partly present)
1. Acetyl-CoA + Oxaloacetate <=> Citrate. Reaction R00351 (gltA, U769_22180), as in step 1 of module M00009.
2. Citrate => cis-Aconitate. Reaction R01325 (U769_17945, U769_16780), as in step 2 of module M00009.
3. cis-Aconitate => Isocitrate. Reaction R01900 (U769_17945, U769_16780), as in step 2 of module M00009.
4. Isocitrate => Glyoxylate. Isocitrate <=> Succinate + Glyoxylate (R00479, EC 4.1.3.1). Catalysed by isocitrate/methylisocitrate lyase: U769_12000.
5. Acetyl-CoA + Glyoxylate <=> (S)-Malate. (S)-Malate + CoA <=> Acetyl-CoA + H2O + Glyoxylate (R00472, EC 2.3.3.9). Catalysed by malate synthase: U769_02470.
6. (S)-Malate <=> Oxaloacetate. Reaction R00342. No gene is listed for this step.

Further reactions
* Acetyl-CoA => Malonyl-CoA. ATP + Acetyl-CoA + HCO3- <=> ADP + Orthophosphate + Malonyl-CoA (R00742, EC 6.4.1.2). Catalysed by acetyl-CoA carboxylase, biotin carboxylase subunit: U769_02530, U769_26600; acetyl-CoA carboxylase carboxyl transferase subunit alpha: U769_06695; acetyl-CoA carboxylase carboxyl transferase subunit beta: U769_09340; acetyl-CoA carboxylase biotin carboxyl carrier protein: U769_02525, U769_26595.
* 3-Hydroxypropionyl-CoA => Propenoyl-CoA. 3-Hydroxypropionyl-CoA <=> Propenoyl-CoA + H2O (R03045, EC 4.2.1.17). Catalysed by 3-hydroxyacyl-CoA dehydrogenase / enoyl-CoA hydratase / 3-hydroxybutyryl-CoA epimerase: U769_17035; 3-hydroxyacyl-CoA dehydrogenase / enoyl-CoA hydratase / 3-hydroxybutyryl-CoA epimerase / enoyl-CoA isomerase: fadB (U769_09860).
* Crotonoyl-CoA <=> (S)-3-Hydroxybutanoyl-CoA. (S)-3-Hydroxybutanoyl-CoA <=> Crotonoyl-CoA + H2O (R03026, EC 4.2.1.17). Catalysed by 3-hydroxyacyl-CoA dehydrogenase / enoyl-CoA hydratase / 3-hydroxybutyryl-CoA epimerase: U769_17035; 3-hydroxyacyl-CoA dehydrogenase / enoyl-CoA hydratase / 3-hydroxybutyryl-CoA epimerase / enoyl-CoA isomerase: fadB.
* (S)-3-Hydroxybutanoyl-CoA <=> Acetoacetyl-CoA. (S)-3-Hydroxybutanoyl-CoA + NAD+ <=> Acetoacetyl-CoA + NADH + H+ (R01975, EC 1.1.1.35). Catalysed by 3-hydroxyacyl-CoA dehydrogenase / enoyl-CoA hydratase / 3-hydroxybutyryl-CoA epimerase: U769_17035; 3-hydroxyacyl-CoA dehydrogenase / enoyl-CoA hydratase / 3-hydroxybutyryl-CoA epimerase / enoyl-CoA isomerase: fadB.
* Acetoacetyl-CoA <=> Acetyl-CoA. 2 Acetyl-CoA <=> CoA + Acetoacetyl-CoA (R00238, EC 2.3.1.9). Catalysed by acetyl-CoA C-acetyltransferase: U769_05215, U769_12450, U769_15275, U769_17040, U769_26270.
* Pyruvate => Phosphoenolpyruvate. ATP + Pyruvate + H2O <=> AMP + Phosphoenolpyruvate + Orthophosphate (R00199, EC 2.7.9.2). Catalysed by pyruvate, water dikinase: U769_16865.
* (R)-3-Hydroxybutanoyl-CoA <=> Crotonoyl-CoA. (R)-3-Hydroxybutanoyl-CoA <=> Crotonoyl-CoA + H2O (R03027, EC 4.2.1.55). Catalysed by 3-hydroxybutyryl-CoA dehydratase: U769_08350.
* Pyruvate => Oxaloacetate. ATP + Pyruvate + HCO3- <=> ADP + Orthophosphate + Oxaloacetate (R00344, EC 6.4.1.1). Catalysed by pyruvate carboxylase subunit A: U769_29865; pyruvate carboxylase subunit B: U769_29860.
* alpha-D-Glucose => alpha-D-Glucose 6-phosphate. ATP + alpha-D-Glucose <=> ADP + alpha-D-Glucose 6-phosphate (R01786, EC 2.7.1.2). Catalysed by glucokinase: U769_08950.
* Hydrogen peroxide => Oxygen. 2 Hydrogen peroxide <=> Oxygen + 2 H2O (R00009, EC 1.11.1.6). Catalysed by catalase: U769_03670, katE (U769_14555), U769_25260.
* (S)-Malate <=> Pyruvate. (S)-Malate + NAD+ <=> Pyruvate + CO2 + NADH + H+ (R00214, EC 1.1.1.38). Catalysed by malate dehydrogenase (oxaloacetate-decarboxylating): U769_07435.
* Acetate => Acetyl-CoA. ATP + Acetate + CoA <=> AMP + Diphosphate + Acetyl-CoA (R00235, EC 6.2.1.1). Catalysed by acetyl-CoA synthetase: U769_12440, U769_21375, U769_25995.
* 10-Formyltetrahydrofolate => 5,10-Methenyltetrahydrofolate. 5,10-Methenyltetrahydrofolate + H2O <=> 10-Formyltetrahydrofolate + H+ (R01655, EC 3.5.4.9). Catalysed by methylenetetrahydrofolate dehydrogenase (NADP+) / methenyltetrahydrofolate cyclohydrolase: U769_16730.
* 5,10-Methenyltetrahydrofolate => 5,10-Methylenetetrahydrofolate. 5,10-Methylenetetrahydrofolate + NADP+ <=> 5,10-Methenyltetrahydrofolate + NADPH (R01220, EC 1.5.1.5). Catalysed by methylenetetrahydrofolate dehydrogenase (NADP+) / methenyltetrahydrofolate cyclohydrolase: U769_16730.
* 5,10-Methylenetetrahydrofolate => 5-Methyltetrahydrofolate. 5-Methyltetrahydrofolate + NAD+ <=> 5,10-Methylenetetrahydrofolate + NADH + H+ (R07168, EC 1.5.1.54). Catalysed by methylenetetrahydrofolate reductase (NADH): U769_02215.
* Propanoyl-CoA => Propenoyl-CoA. Electron-transferring flavoprotein + Propanoyl-CoA <=> Reduced electron-transferring flavoprotein + Propenoyl-CoA (R04432, EC 1.3.8.1). Catalysed by butyryl-CoA dehydrogenase: U769_12455.
* 3-Oxopropanoate => Acetyl-CoA. 3-Oxopropanoate + CoA + NAD+ <=> Acetyl-CoA + CO2 + NADH + H+ (R00705, EC 1.2.1.18, 1.2.1.27). Catalysed by malonate-semialdehyde dehydrogenase (acetylating) / methylmalonate-semialdehyde dehydrogenase: U769_00680, U769_07040, U769_22435.
* 3-Oxopropanoate => Acetyl-CoA. 3-Oxopropanoate + CoA + NADP+ <=> Acetyl-CoA + CO2 + NADPH + H+ (R00706, EC 1.2.1.18). Catalysed by malonate-semialdehyde dehydrogenase (acetylating) / methylmalonate-semialdehyde dehydrogenase: U769_00680, U769_07040, U769_22435.
* Oxaloacetate => Phosphoenolpyruvate. ATP + Oxaloacetate <=> ADP + Phosphoenolpyruvate + CO2 (R00341, EC 4.1.1.49). Catalysed by phosphoenolpyruvate carboxykinase (ATP): U769_28605.
* (S)-Malate <=> Pyruvate + CO2. (S)-Malate + NADP+ <=> Pyruvate + CO2 + NADPH + H+ (R00216, EC 1.1.1.40). Catalysed by malate dehydrogenase (oxaloacetate-decarboxylating)(NADP+): U769_27605.
* D-Ribose 5-phosphate <=> 5-Phospho-alpha-D-ribose 1-diphosphate. ATP + D-Ribose 5-phosphate <=> AMP + 5-Phospho-alpha-D-ribose 1-diphosphate (R01049, EC 2.7.6.1). Catalysed by ribose-phosphate pyrophosphokinase: U769_25565.
* Pyruvate => Acetyl-CoA. Pyruvate + CoA + NAD+ <=> Acetyl-CoA + CO2 + NADH + H+ (R00209, EC 1.2.1.104). Catalysed by pyruvate dehydrogenase E1 component: aceE (U769_27450); dihydrolipoyl dehydrogenase: U769_13955, U769_17805, U769_26505; pyruvate dehydrogenase E2 component (dihydrolipoyllysine-residue acetyltransferase): U769_04085, U769_27455.
* Crotonoyl-CoA => Butanoyl-CoA. Butanoyl-CoA + NAD+ <=> Crotonoyl-CoA + NADH + H+ (R01171, EC 1.3.1.44). Catalysed by enoyl-[acyl-carrier protein] reductase / trans-2-enoyl-CoA reductase (NAD+): U769_10185.
* Butanoyl-CoA => Crotonoyl-CoA. Butanoyl-CoA + FAD <=> FADH2 + Crotonoyl-CoA (R01175, EC 1.3.8.1). Catalysed by butyryl-CoA dehydrogenase: U769_12455.
* (S)-3-Hydroxybutanoyl-CoA <=> Acetoacetyl-CoA. (S)-3-Hydroxybutanoyl-CoA + NADP+ <=> Acetoacetyl-CoA + NADPH + H+ (R01976, EC 1.1.1.157). Catalysed by 3-hydroxybutyryl-CoA dehydrogenase: U769_06940, U769_17605.
* D-Glyceraldehyde 3-phosphate => 3-Phospho-D-glycerate. D-Glyceraldehyde 3-phosphate + NADP+ + H2O <=> 3-Phospho-D-glycerate + NADPH + H+ (R01058, EC 1.2.1.9). Catalysed by glyceraldehyde-3-phosphate dehydrogenase (NADP+): U769_13600.
* 2-Oxoglutarate => Succinyl-CoA. 2-Oxoglutarate + CoA + NAD+ <=> Succinyl-CoA + CO2 + NADH + H+ (R08549, EC 1.2.1.105). Catalysed by 2-oxoglutarate dehydrogenase E1 component: U769_17815; dihydrolipoyl dehydrogenase: U769_13955, U769_17805, U769_26505; 2-oxoglutarate dehydrogenase E2 component (dihydrolipoamide succinyltransferase): U769_17810.
* alpha-D-Glucose 6-phosphate <=> beta-D-Fructose 6-phosphate (R02740, EC 5.3.1.9). Catalysed by glucose-6-phosphate isomerase: U769_25990.
* L-Serine => Ammonia + Pyruvate. L-Serine <=> Pyruvate + Ammonia (R00220, EC 4.3.1.17, 4.3.1.19). Catalysed by L-serine dehydratase: U769_13010, U769_29575; threonine dehydratase: U769_01700, U769_19120, U769_21560.
* Ammonia => Carbamoyl phosphate. ATP + Ammonia + HCO3- <=> ADP + Carbamoyl phosphate + H2O (R00150, EC 2.7.2.2). Catalysed by carbamate kinase: U769_28505.
* Formate => CO2. Formate + NAD+ <=> H+ + CO2 + NADH (R00519, EC 1.17.1.9). Catalysed by formate dehydrogenase major subunit: U769_26410, U769_26415; formate dehydrogenase iron-sulfur subunit: U769_26405; formate dehydrogenase subunit gamma: U769_26400.
* D-Gluconic acid => 6-Phospho-D-gluconate. ATP + D-Gluconic acid <=> ADP + 6-Phospho-D-gluconate (R01737, EC 2.7.1.12). Catalysed by gluconokinase: U769_13615.
* Formaldehyde => Formate. S-Formylglutathione + H2O <=> Formate + Glutathione (R00527, EC 3.1.2.12). Catalysed by S-formylglutathione hydrolase: U769_06750.
* Formaldehyde => Formate. Formaldehyde + NAD+ + H2O <=> Formate + NADH + H+ (R00604, EC 1.2.1.46). Catalysed by glutathione-independent formaldehyde dehydrogenase: U769_29790.
* Formaldehyde => Formate. S-(Hydroxymethyl)glutathione + NAD+ <=> S-Formylglutathione + NADH + H+ (R06983, EC 1.1.1.284). Catalysed by S-(hydroxymethyl)glutathione dehydrogenase / alcohol dehydrogenase: U769_06745.

Modules complete in this genome
* Serine biosynthesis, glycerate-3P => serine (M00020)
* Cysteine biosynthesis, serine => cysteine (M00021)
* Citrate cycle, first carbon oxidation, oxaloacetate => 2-oxoglutarate (M00010)
* Citrate cycle, second carbon oxidation, 2-oxoglutarate => oxaloacetate (M00011)
* Glycolysis, core module involving three-carbon compounds (M00002)
* PRPP biosynthesis, ribose-5P => PRPP (M00005)
* Pentose phosphate pathway, non-oxidative phase, fructose-6P => ribose-5P (M00007)
* Entner-Doudoroff pathway, glucose-6P => glyceraldehyde-3P + pyruvate (M00008)
* Citrate cycle (TCA cycle, Krebs cycle) (M00009)
* Glycine cleavage system (M00621)
* Phosphate acetyltransferase-acetate kinase pathway, acetyl-CoA => acetate (M00579)
* Pyruvate oxidation, pyruvate => acetyl-CoA (M00307)
* Methylcitrate cycle (M00982)
